output_orthofinder_from_ec042 (PaulineGHG/aucomana): benzimidazolyl adenosylcobamide biosynthesis from adenosylcobinamide-GDP
Organism: an organism or community that the file does not name
3 reactions and 3 genes.

1. Nicotinate-nucleotide--dimethylbenzimidazole phosphoribosyltransferase
   β-nicotinate D-ribonucleotide + benzimidazole -> benzimidazole ribotide phosphate + nicotinate + H+  (cytosol)
   Genes: SF2059

2. cobalamin synthase
   adenosylcobinamide-GDP + benzimidazole ribotide phosphate -> Coα-[α-(benzimidazolyl)]-Coβ-adenosylcobamide 5'-phosphate + GMP + H+  (cytosol)
   Genes: SF2060

3. alpha-ribazole phosphatase
   Coα-[α-(benzimidazolyl)]-Coβ-adenosylcobamide 5'-phosphate + H2O -> Coα-[α-(benzimidazolyl)]-Coβ-adenosylcobamide + phosphate  (cytosol)
   Genes: SF0643

Genes: SF2059, SF2060, SF0643